Exchange and demand reactions in Desulfitobacterium dichloroeliminans LMG P-21439
Subsystem of KBase model GCF_000243135.2, a genome-scale metabolic model of Desulfitobacterium dichloroeliminans LMG P-21439. It holds 79 reactions.

Boundary reactions, extracellular space, leaves the system: Arsenate; Gly-Gln; CO2; Succinate; Vitamin B12r; Fumarate; Gly-Tyr; Gly-Phe; Glycerol-3-phosphate; ala-L-asp-L; Gly-Cys; Thiamin; ala-L-glu-L; Thyminose; BET; Gly-Leu; D-Methionine; Choline sulfate; L-Isoleucine; Cytosine; Hg2+; gly-glu-L; Arsenite; met-L-ala-L; L-Lactate; XAN; gly-asn-L; HYXN; L-methionine R-oxide; Ala-His; Uracil; Gly-Met; Taurine; Choline; L-Leucine; Cys-Gly; Spermidine; ala-L-Thr-L; BIOT; L-Glutamine; D-Ribose; L-Valine; Cd2+; Ala-Gln; Cbl; L-alanylglycine; Ala-Leu; gly-pro-L; L-Methionine S-oxide; L-Glutamate; gly-asp-L; PPi; Putrescine; Pb; Vitamin B12; L-Methionine; L-Proline; Allantoin.

Boundary reactions, extracellular space, both ways: Fe2+; Co2+; Zn2+; Mg; Mn2+; Molybdate; fe3; D-Glucose; NH3; Na+; Phosphate; Ca2+; Cl-; K+; O2; H+; H2O; Cu2+; Sulfate.

Boundary reactions, cytosol, leaves the system: glycogen(n-1); Biomass.